thiamine salvage IV (yeast) in an organism or community that the file does not name
Subsystem of GCA_900637515.1 (dienerlab/2026_strain_course), a genome-scale metabolic model of an organism or community that the file does not name. It holds 5 reactions and 2 genes.

reaction | equation | compartment | EC | gene rule | PMID
ATP:4-amino-5-hydroxymethyl-2-methylpyrimidine 5-phosphotransferase | ATP + Toxopyrimidine -> H+ + ADP + 4-Amino-5-phosphomethyl-2-methylpyrimidine | cytosol | 2.7.1.49 | LR134375_1_294 | -
ATP:4-amino-2-methyl-5-phosphomethylpyrimidine phosphotransferase | H+ + ATP + 4-Amino-5-phosphomethyl-2-methylpyrimidine <-> ADP + 4-Amino-2-methyl-5-diphosphomethylpyrimidine | cytosol | 2.7.4.7 | LR134375_1_294 | -
2-methyl-4-amino-5-hydroxymethylpyrimidine-diphosphate:4-methyl-5-(2-phosphoethyl)-thiazole 2-methyl-4-aminopyridine-5-methenyltransferase | 4-Methyl-5--2-phosphoethyl-thiazole + 4-Amino-2-methyl-5-diphosphomethylpyrimidine -> PPi + Thiamine phosphate | cytosol | 2.5.1.3 | LR134375_1_295 | -
thiamine-phosphate diphosphorylase | H+ + 4-Amino-2-methyl-5-diphosphomethylpyrimidine + 2-(2-Carboxy-4-methylthiazol-5-yl)ethyl phosphate -> PPi + CO2 + Thiamine phosphate | cytosol | 2.5.1.3 | LR134375_1_295 | -
ATP:4-methyl-5-(2-hydroxyethyl)-thiazole 2-phosphotransferase | ATP + 4-Methyl-5--2-hydroxyethyl-thiazole -> H+ + ADP + 4-Methyl-5--2-phosphoethyl-thiazole | cytosol | 2.7.1.50 | LR134375_1_295 | -

Genes: LR134375_1_295, LR134375_1_294